Pathway: Glyoxylate and dicarboxylate metabolism - Paenibacillus sp. YPG26
KEGG pathway payg00630
Organism: Paenibacillus sp. YPG26 (Prokaryotes > Bacteria > Bacilli > Paenibacillus)
Genes are placed on KEGG's reference pathway by orthology. The organism may not use every step.
Only part of this genome's gene assignments is listed here.
Class: Metabolism > Carbohydrate metabolism

## Reactions
* 2-Phosphoglycolate => Glycolate. 2-Phosphoglycolate + H2O <=> Glycolate + Orthophosphate (R01334, EC 3.1.3.18). Catalysed by phosphoglycolate phosphatase: LDO05_04735.
* Glycine => Ammonia. Glycine + Tetrahydrofolate + NAD+ <=> 5,10-Methylenetetrahydrofolate + Ammonia + CO2 + NADH + H+ (R01221, EC 1.4.1.27). Catalysed by dihydrolipoyl dehydrogenase: lpdA (LDO05_08090), lpdA (LDO05_09310).
* Citrate <=> cis-Aconitate. Citrate <=> cis-Aconitate + H2O (R01325, EC 4.2.1.3). Catalysed by aconitate hydratase A / 2-methylisocitrate dehydratase: acnA (LDO05_03175).
* cis-Aconitate <=> Isocitrate. Isocitrate <=> cis-Aconitate + H2O (R01900, EC 4.2.1.3). Catalysed by aconitate hydratase A / 2-methylisocitrate dehydratase: acnA.
* (S)-Malate <=> Oxaloacetate. (S)-Malate + NAD+ <=> Oxaloacetate + NADH + H+ (R00342, EC 1.1.1.37). Catalysed by malate dehydrogenase: mdh (LDO05_13740).
* L-Glutamate => L-Glutamine. ATP + L-Glutamate + Ammonia <=> ADP + Orthophosphate + L-Glutamine (R00253, EC 6.3.1.2). Catalysed by glutamine synthetase: glnA (LDO05_09090), glnA (LDO05_14160).
* L-Glutamine + 2-Oxoglutarate => L-Glutamate. 2 L-Glutamate + 2 Oxidized ferredoxin <=> L-Glutamine + 2-Oxoglutarate + 2 Reduced ferredoxin + 2 H+ (R00021, EC 1.4.7.1). Catalysed by glutamate synthase (ferredoxin): gltB (LDO05_04140).
* Acetate => Acetyl-CoA. ATP + Acetate + CoA <=> AMP + Diphosphate + Acetyl-CoA (R00235, EC 6.2.1.1). Catalysed by acetyl-CoA synthetase: acsA (LDO05_07415).
* N-Formylderivatives => Formate. 10-Formyltetrahydrofolate + H2O <=> Formate + Tetrahydrofolate (R00944, EC 3.5.1.10). Catalysed by formyltetrahydrofolate deformylase: purU (LDO05_04705).
